lane821s003036_shovill (franciscozorrilla/soil_auxo): Energy Metabolism
Organism: an organism or community that the file does not name
3 reactions and 3 genes.
The model file names no subsystems; reactions are grouped by the subsystem or pathway that their identifiers have in BiGG, VMH, KEGG or MetaCyc, so a group may be only a fragment of its pathway.

1. Cytochrome-c oxidase (2 protons translocated) periplasm, EC 1.9.3.1
   2 Ferrocytochrome C [cytosol] + 4 H+ [cytosol] + 0.5 O2 [cytosol] → 2 Ferricytochrome c [cytosol] + H2O [cytosol] + 2 H+ [periplasm]
   MetaNetX MNXR138189

2. Menaquinone cytochrome oxidoreductase (periplasmic) 3 proton translocated / 2e-
   2 Ferricytochrome c [cytosol] + H+ [cytosol] + Menaquinol 8 [cytosol] → 2 Ferrocytochrome C [cytosol] + 3 H+ [periplasm] + Menaquinone 8 [cytosol]
   Genes: contig00001_519
   MetaNetX MNXR138201

3. Menaquinone:FAD oxidoreductase
   FADH2 + Menaquinone 8 → FAD + Menaquinol 8  (cytosol)
   Genes: contig00002_923 or contig00002_924
   MetaNetX MNXR99213

Genes: contig00001_519, contig00002_923, contig00002_924